Nitrogen metabolism in Oryzisolibacter propanilivorax
Subsystem of 1527607.0 (lanl/friendlyNets), a genome-scale metabolic model of Oryzisolibacter propanilivorax. It holds 7 reactions and 8 genes.
The model file names no subsystems; reactions are grouped by the subsystem or pathway that their identifiers have in BiGG, VMH, KEGG or MetaCyc, so a group may be only a fragment of its pathway.

reaction | equation | compartment | EC | gene rule | PMID
rxn01806_c0: nitrous-oxide:NAD+ oxidoreductase | 2 NO + NADH + H+ <=> Nitrous oxide + H2O + NAD | cytosol | 1.7.1.14 | SDM22299.1 or SDM22276.1 | -
rxn00102_c0: carbonate hydro-lyase (carbon-dioxide-forming) | H+ + H2CO3 <=> H2O + CO2 | cytosol | 4.2.1.1 | SDM71688.1 or SDM32622.1 | -
rxn00567_c0: nitric-oxide:ferricytochrome-c oxidoreductase | H2O + Cytochrome c3+ + NO <=> 2 H+ + Nitrite + Cytochrome c2+ | cytosol | 1.7.2.1 | SDM08128.1 | -
rxn00568_c0: ammonium-hydroxide:NADP+ oxidoreductase | 3 NADH + 5 H+ + Nitrite => 2 H2O + 3 NAD + NH3 | cytosol | 1.6.6.-, 1.7.1.15, 1.7.1.4 | SDL92488.1 and SDL92471.1 | -
rxn00569_c0: Nitrite reductase (NAD(P)H) | 3 NADPH + 5 H+ + Nitrite => 2 H2O + 3 NADP + NH3 | cytosol | 1.7.1.4 | SDL92488.1 or SDL92471.1 | -
rxn02529_c0: Cyanate C-N-lyase | Cyanate + H+ + H2CO3 <=> Carbamate + CO2 | cytosol | 4.2.1.104 | SDM21491.1 | -
rxn05064_c0: carbamate hydro-lyase | 2 H+ + Carbamate => CO2 + NH3 | cytosol | 3.5.1.110, 4.2.1.104 | - | -

Genes: SDM22299.1, SDM22276.1, SDL92488.1, SDL92471.1, SDM71688.1, SDM32622.1, SDM08128.1, SDM21491.1